A KEGG organism pathway
Organism: Pseudomonas aeruginosa PA38182 (Prokaryotes > Bacteria > other Gammaproteobacteria > Pseudomonas)
Genes are placed on KEGG's reference pathway by orthology. The organism may not use every step.
Only part of this genome's gene assignments is listed here.

Reaction sequence 1:
1. Acetyl-CoA <=> Acetyl phosphate. Acetyl-CoA + Orthophosphate <=> CoA + Acetyl phosphate (R00230, EC 2.3.1.8). Catalysed by phosphate acetyltransferase: pta (BN889_00860).
2. Acetyl phosphate <=> Acetate. ATP + Acetate <=> ADP + Acetyl phosphate (R00315, EC 2.7.2.1). Catalysed by acetate kinase: ackA (BN889_00861), BN889_06925.

Further reactions:
* L-Glutamate => 2-Oxoglutarate. L-Glutamate + NAD+ + H2O <=> 2-Oxoglutarate + Ammonia + NADH + H+ (R00243, EC 1.4.1.2). Catalysed by glutamate dehydrogenase: gdhB (BN889_03426).
* Taurine => 5-L-Glutamyl-taurine. (5-L-Glutamyl)-peptide + Taurine <=> Peptide + 5-L-Glutamyl-taurine (R01687, EC 2.3.2.2). Catalysed by gamma-glutamyltranspeptidase / glutathione hydrolase: BN889_00216, BN889_00427, ggt_1 (BN889_01445).
* Taurine => Aminoacetaldehyde + Sulfite. Taurine + 2-Oxoglutarate + Oxygen <=> Sulfite + Aminoacetaldehyde + Succinate + CO2 (R05320, EC 1.14.11.17). Catalysed by taurine dioxygenase: tauD (BN889_04369).

This pathway is Taurine and hypotaurine metabolism - Pseudomonas aeruginosa PA38182.
KEGG pathway paeu00430
Class: Metabolism > Metabolism of other amino acids

Modules complete in this genome:
* Phosphate acetyltransferase-acetate kinase pathway, acetyl-CoA => acetate (M00579)
